Thiamine metabolism in Lentilactobacillus parabuchneri
Subsystem of KBase model GCF_001922025.1, a genome-scale metabolic model of Lentilactobacillus parabuchneri. It holds 7 reactions and 10 genes.
The model file names no subsystems; reactions are grouped by the subsystem or pathway that their identifiers have in BiGG, VMH, KEGG or MetaCyc, so a group may be only a fragment of its pathway.

1. ATP:thiamine diphosphotransferase (rxn00440_c0), EC 2.7.6.2
   ATP + Thiamin ⇌ AMP + TPP + H+  (cytosol)
   Genes: FAM21731_RS11220
   KEGG R00619

2. Thiamin hydrolase (rxn01537_c0), EC 3.5.99.2
   H2O + Thiamin ⇌ H+ + Toxopyrimidine + 4-Methyl-5--2-hydroxyethyl-thiazole  (cytosol)
   Genes: FAM21731_RS01880 and FAM21731_RS02035 and FAM21731_RS05455 and FAM21731_RS02520
   KEGG R02133

3. ATP:4-amino-5-hydroxymethyl-2-methylpyrimidine 5-phosphotransferase (rxn02484_c0), EC 2.7.1.49
   ATP + Toxopyrimidine ⇌ ADP + H+ + 4-Amino-5-phosphomethyl-2-methylpyrimidine  (cytosol)
   Genes: FAM21731_RS06595 and FAM21731_RS02120
   KEGG R03471

4. ATP:4-amino-2-methyl-5-phosphomethylpyrimidine phosphotransferase (rxn03108_c0), EC 2.7.4.7
   ATP + H+ + 4-Amino-5-phosphomethyl-2-methylpyrimidine ⇌ ADP + 4-Amino-2-methyl-5-diphosphomethylpyrimidine  (cytosol)
   Genes: FAM21731_RS06595 and FAM21731_RS02120
   KEGG R04509

5. 2-methyl-4-amino-5-hydroxymethylpyrimidine-diphosphate:4-methyl-5-(2-phosphoethyl)-thiazole 2-methyl-4-aminopyridine-5-methenyltransferase (rxn02305_c0), EC 2.5.1.3
   4-Methyl-5--2-phosphoethyl-thiazole + 4-Amino-2-methyl-5-diphosphomethylpyrimidine ⇌ PPi + Thiamine phosphate  (cytosol)
   Genes: FAM21731_RS05915 and FAM21731_RS02115
   KEGG R03223

6. ATP:4-methyl-5-(2-hydroxyethyl)-thiazole 2-phosphotransferase (rxn03075_c0), EC 2.7.1.50
   ATP + 4-Methyl-5--2-hydroxyethyl-thiazole ⇌ ADP + H+ + 4-Methyl-5--2-phosphoethyl-thiazole  (cytosol)
   Genes: FAM21731_RS02125
   KEGG R04448

7. 1-Deoxy-D-xylulose-5-phosphate pyruvate-lyase (carboxylating) (rxn03909_c0), EC 2.2.1.7
   Pyruvate + H+ + Glyceraldehyde3-phosphate → CO2 + 1-deoxy-D-xylulose5-phosphate  (cytosol)
   KEGG R05636